Fatty acid biosynthesis in Saccharomyces cerevisiae
Subsystem of S. cerevisiae genome-scale model (bheavner/yeast_models), a genome-scale metabolic model of Saccharomyces cerevisiae. It holds 80 reactions.

1. Delta(3,5)-Delta(2,4)-dienoyl-CoA isomerase, EC 5.3.3.-
   trans-3-C16-CoA => trans-2-C16-CoA  (cytoplasm)

2. Enoyl reductase TSC13, EC 1.3.1.38
   NADPH + trans-2-C16-CoA => palmitoyl-CoA + NADP(+)  (cytoplasm)

3. Elongation of fatty acids protein 2
   palmitoyl-CoA + malonyl-CoA => 3-keto-C18-CoA + CoA  (cytoplasm)

4. Microsomal beta-keto-reductase, EC 1.-.-.-
   3-keto-C18-CoA + NADPH => 3-hydroxy-C18-CoA + NADP(+)  (cytoplasm)

5. Model-specific reaction, involved in the elongation of fatty acids
   3-hydroxy-C18-CoA => trans-2-C18-CoA  (cytoplasm)

6. Enoyl reductase TSC13, EC 1.3.1.38
   NADPH + trans-2-C18-CoA => NADP(+) + octadecanoyl-CoA  (cytoplasm)

7. Elongation of fatty acids protein 2
   malonyl-CoA + octadecanoyl-CoA => 3-keto-C20-CoA + CoA  (cytoplasm)

8. Microsomal beta-keto-reductase, EC 1.-.-.-
   3-keto-C20-CoA + NADPH => 3-hydroxy-C20-CoA + NADP(+)  (cytoplasm)

9. Model-specific reaction, involved in the elongation of fatty acids
   3-hydroxy-C20-CoA => trans-2-C20-CoA  (cytoplasm)

10. Enoyl reductase TSC13, EC 1.3.1.38
   NADPH + trans-2-C20-CoA => C20-CoA + NADP(+)  (cytoplasm)

11. Elongation of fatty acids protein 2
   C20-CoA + malonyl-CoA => 3-keto-C22-CoA + CoA  (cytoplasm)

12. Microsomal beta-keto-reductase, EC 1.-.-.-
   3-keto-C22-CoA + NADPH => 3-hydroxy-C22-CoA + NADP(+)  (cytoplasm)

13. Model-specific reaction, involved in the elongation of fatty acids
   3-hydroxy-C22-CoA => trans-2-C22-CoA  (cytoplasm)

14. Enoyl reductase TSC13, EC 1.3.1.38
   NADPH + trans-2-C22-CoA => C22-CoA + NADP(+)  (cytoplasm)

15. Elongation of fatty acids protein 2
   C22-CoA + malonyl-CoA => 3-keto-C24-CoA + CoA  (cytoplasm)

16. Microsomal beta-keto-reductase, EC 1.-.-.-
   3-keto-C24-CoA + NADPH => 3-hydroxy-C24-CoA + NADP(+)  (cytoplasm)

17. Model-specific reaction, involved in the elongation of fatty acids
   3-hydroxy-C24-CoA => trans-2-C24-CoA  (cytoplasm)

18. Enoyl reductase TSC13, EC 1.3.1.38
   NADPH + trans-2-C24-CoA => C24-CoA + NADP(+)  (cytoplasm)

19. Elongation of fatty acids protein 2
   C24-CoA + malonyl-CoA => 3-keto-C26-CoA + CoA  (cytoplasm)

20. Microsomal beta-keto-reductase, EC 1.-.-.-
   3-keto-C26-CoA + NADPH => 3-hydroxy-C26-CoA + NADP(+)  (cytoplasm)

21. Model-specific reaction, involved in the elongation of fatty acids
   3-hydroxy-C26-CoA => trans-2-C26-CoA  (cytoplasm)

22. Enoyl reductase TSC13, EC 1.3.1.38
   NADPH + trans-2-C26-CoA => C26-CoA + NADP(+)  (cytoplasm)

23. Elongation of fatty acids protein 3, EC 2.3.1.-
   C24-CoA + malonyl-CoA => 3-keto-C26-CoA + CoA  (cytoplasm)

24. Elongation of fatty acids protein 3, EC 2.3.1.-
   C22-CoA + malonyl-CoA => 3-keto-C24-CoA + CoA  (cytoplasm)

25. Elongation of fatty acids protein 3, EC 2.3.1.-
   C20-CoA + malonyl-CoA => 3-keto-C22-CoA + CoA  (cytoplasm)

26. Elongation of fatty acids protein 3, EC 2.3.1.-
   malonyl-CoA + octadecanoyl-CoA => 3-keto-C20-CoA + CoA  (cytoplasm)

27. Acyl-CoA desaturase 1, EC 1.14.19.1
   octadecanoyl-CoA + oxygen => octadecanoyl-9-ene-CoA  (cytoplasm)

28. Model-specific reaction, pools acyl-CoAs
   0.031552 decanoyl-CoA + 0.02997 lauroyl-CoA + 0.47654 hexadecanoyl-9-ene-CoA + 0.18873 palmitoyl-CoA + 0.12368 octadecanoyl-9-ene-CoA + 0.077912 octadecanoyl-CoA + 0.018042 tetradecanoyl-9-ene-CoA + 0.053571 myristoyl-CoA => acyl acids + CoA  (cytoplasm)

29. Model-specific reaction, pools acyl-CoAs
   0.00829 decanoyl-CoA + 0.008277 lauroyl-CoA + 0.60495 hexadecanoyl-9-ene-CoA + 0.15423 palmitoyl-CoA + 0.1619 octadecanoyl-9-ene-CoA + 0.037531 octadecanoyl-CoA + 0.005707 tetradecanoyl-9-ene-CoA + 0.019114 myristoyl-CoA => acyl CoAs  (cytoplasm)

30. Elongation of fatty acids protein 3, EC 2.3.1.-
   palmitoyl-CoA + malonyl-CoA => 3-keto-C18-CoA + CoA  (cytoplasm)

31. Acyl-CoA desaturase 1, EC 1.14.19.1
   palmitoyl-CoA + oxygen => hexadecanoyl-9-ene-CoA  (cytoplasm)

32. Delta(3,5)-Delta(2,4)-dienoyl-CoA isomerase, EC 5.3.3.-
   trans-3-C18-CoA => trans-2-C18-CoA  (cytoplasm)

33. Delta(3,5)-Delta(2,4)-dienoyl-CoA isomerase, EC 5.3.3.-
   trans-3-C14-CoA => trans-2-C14-CoA  (cytoplasm)

34. Enoyl reductase TSC13, EC 1.3.1.38
   NADPH + trans-2-C14-CoA => NADP(+) + myristoyl-CoA  (cytoplasm)

35. Elongation of fatty acids protein 1
   malonyl-CoA + myristoyl-CoA => 3-keto-C16-CoA + CoA  (cytoplasm)

36. Microsomal beta-keto-reductase, EC 1.-.-.-
   3-keto-C16-CoA + NADPH => 3-hydroxy-C16-CoA + NADP(+)  (cytoplasm)

37. Model-specific reaction, involved in the elongation of fatty acids
   3-hydroxy-C16-CoA => trans-2-C16-CoA  (cytoplasm)

38. Acyl-CoA desaturase 1, EC 1.14.19.1
   oxygen + myristoyl-CoA => tetradecanoyl-9-ene-CoA  (cytoplasm)

39. Delta(3,5)-Delta(2,4)-dienoyl-CoA isomerase, EC 5.3.3.-
   trans-3-5-diene-CoA => trans-2-4-diene-CoA  (cytoplasm)

40. Acetyl-CoA acetyltransferase, EC 2.3.1.9
   2 acetyl-CoA <=> acetoacetyl-CoA + CoA  (cytoplasm)

41. Long-chain-fatty-acid--CoA ligase 1, EC 6.2.1.3
   ATP + CoA + lauric acid => AMP + lauroyl-CoA + diphosphate  (cytoplasm)

42. Elongation of fatty acids protein 1
   lauroyl-CoA + malonyl-CoA => 3-keto-C14-CoA + CoA  (cytoplasm)

43. Microsomal beta-keto-reductase, EC 1.-.-.-
   3-keto-C14-CoA + NADPH => 3-hydroxy-C14-CoA + NADP(+)  (cytoplasm)

44. Model-specific reaction, involved in the elongation of fatty acids
   3-hydroxy-C14-CoA => trans-2-C14-CoA  (cytoplasm)

45. Long-chain-fatty-acid--CoA ligase 1, EC 6.2.1.3
   ATP + CoA + myristic acid => AMP + diphosphate + myristoyl-CoA  (cytoplasm)

46. Long-chain-fatty-acid--CoA ligase 1, EC 6.2.1.3
   ATP + CoA + palmitic acid => AMP + palmitoyl-CoA + diphosphate  (cytoplasm)

47. Long-chain-fatty-acid--CoA ligase 2, EC 6.2.1.3
   ATP + CoA + decanoic acid => AMP + decanoyl-CoA + diphosphate  (cytoplasm)

48. Long-chain-fatty-acid--CoA ligase 2, EC 6.2.1.3
   ATP + CoA + lauric acid => AMP + lauroyl-CoA + diphosphate  (cytoplasm)

49. Long-chain-fatty-acid--CoA ligase 3, EC 6.2.1.3
   ATP + CoA + palmitic acid => AMP + palmitoyl-CoA + diphosphate  (cytoplasm)

50. Long-chain-fatty-acid--CoA ligase 3, EC 6.2.1.3
   ATP + CoA + stearic acid => AMP + octadecanoyl-CoA + diphosphate  (cytoplasm)

51. Long-chain-fatty-acid--CoA ligase 4, EC 6.2.1.3
   ATP + CoA + palmitic acid => AMP + palmitoyl-CoA + diphosphate  (cytoplasm)

52. Long-chain-fatty-acid--CoA ligase 4, EC 6.2.1.3
   ATP + CoA + stearic acid => AMP + octadecanoyl-CoA + diphosphate  (cytoplasm)

53. Long-chain-fatty-acid--CoA ligase 4, EC 6.2.1.3
   ATP + CoA + hexadecanoyl-9-ene acid => AMP + hexadecanoyl-9-ene-CoA + diphosphate  (cytoplasm)

54. Long-chain-fatty-acid--CoA ligase 4, EC 6.2.1.3
   ATP + CoA + octadecanoyl-9-ene acid => AMP + octadecanoyl-9-ene-CoA + diphosphate  (cytoplasm)

55. Long-chain-fatty-acid--CoA ligase 4, EC 6.2.1.3
   ATP + CoA + tetradecanoyl-9-ene acid => AMP + diphosphate + tetradecanoyl-9-ene-CoA  (cytoplasm)

56. Very long-chain fatty acyl-CoA synthetase
   ATP + CoA + palmitic acid => AMP + palmitoyl-CoA + diphosphate  (cytoplasm)

57. Very long-chain fatty acyl-CoA synthetase
   ATP + CoA + stearic acid => AMP + octadecanoyl-CoA + diphosphate  (cytoplasm)

58. Very long-chain fatty acyl-CoA synthetase
   ATP + CoA + hexadecanoyl-9-ene acid => AMP + hexadecanoyl-9-ene-CoA + diphosphate  (cytoplasm)

59. Very long-chain fatty acyl-CoA synthetase
   ATP + CoA + octadecanoyl-9-ene acid => AMP + octadecanoyl-9-ene-CoA + diphosphate  (cytoplasm)

60. Very long-chain fatty acyl-CoA synthetase
   ATP + CoA + tetradecanoyl-9-ene acid => AMP + diphosphate + tetradecanoyl-9-ene-CoA  (cytoplasm)

61. Very long-chain fatty acyl-CoA synthetase
   ATP + C24 acid + CoA => AMP + C24-CoA + diphosphate  (cytoplasm)

62. Very long-chain fatty acyl-CoA synthetase
   ATP + C26 acid + CoA => AMP + C26-CoA + diphosphate  (cytoplasm)

63. Acetyl-CoA carboxylase, mitochondrial, EC 6.4.1.2
   acetyl-CoA [mitochondrion] + ATP [mitochondrion] + CO2 [cytoplasm] <=> ADP [mitochondrion] + malonyl-CoA [mitochondrion] + phosphate [mitochondrion]

64. 3-hydroxyacyl-thioester dehydratase
   (R)-3-hydroxybutanoyl-[acp] => trans-but-2-enoyl-[acp]  (mitochondrion)

65. Enoyl-[acyl-carrier protein] reductase [NADPH, B-specific], mitochondrial, EC 1.3.1.10
   NADPH [mitochondrion] + trans-but-2-enoyl-[acp] [mitochondrion] <=> butyryl-[acp] [cytoplasm] + NADP(+) [mitochondrion]

66. Enoyl-[acyl-carrier protein] reductase [NADPH, B-specific], mitochondrial, EC 1.3.1.10
   NADPH + trans-hex-2-enoyl-[acp] <=> hexanoyl-[acp] + NADP(+)  (mitochondrion)

67. Enoyl-[acyl-carrier protein] reductase [NADPH, B-specific], mitochondrial, EC 1.3.1.10
   NADPH + trans-oct-2-enoyl-[acp] <=> NADP(+) + octanoyl-[acp]  (mitochondrion)

68. Enoyl-[acyl-carrier protein] reductase [NADPH, B-specific], mitochondrial, EC 1.3.1.10
   NADPH + trans-dec-2-enoyl-[acp] <=> decanoyl-[acp] + NADP(+)  (mitochondrion)

69. Enoyl-[acyl-carrier protein] reductase [NADPH, B-specific], mitochondrial, EC 1.3.1.10
   NADPH + trans-dodec-2-enoyl-[acp] <=> dodecanoyl-[acp] + NADP(+)  (mitochondrion)

70. Enoyl-[acyl-carrier protein] reductase [NADPH, B-specific], mitochondrial, EC 1.3.1.10
   NADPH + trans-tetradec-2-enoyl-[acp] <=> NADP(+) + tetradecanoyl-[acp]  (mitochondrion)

71. Enoyl-[acyl-carrier protein] reductase [NADPH, B-specific], mitochondrial, EC 1.3.1.10
   NADPH + trans-hexadec-2-enoyl-[acp] <=> hexadecanoyl-[acp] + NADP(+)  (mitochondrion)

72. Enoyl-[acyl-carrier protein] reductase [NADPH, B-specific], mitochondrial, EC 1.3.1.10
   NADPH + trans-octadec-2-enoyl-[acp] <=> NADP(+) + stearoyl-[acp]  (mitochondrion)

73. 3-hydroxyacyl-thioester dehydratase
   (R)-3-hydroxyhexanoyl-[acp] => trans-hex-2-enoyl-[acp]  (mitochondrion)

74. 3-hydroxyacyl-thioester dehydratase
   (R)-3-hydroxyoctanoyl-[acp] => trans-oct-2-enoyl-[acp]  (mitochondrion)

75. 3-hydroxyacyl-thioester dehydratase
   (R)-3-hydroxydecanoyl-[acp] => trans-dec-2-enoyl-[acp]  (mitochondrion)

76. 3-hydroxyacyl-thioester dehydratase
   (R)-3-hydroxydodecanoyl-[acp] => trans-dodec-2-enoyl-[acp]  (mitochondrion)

77. 3-hydroxyacyl-thioester dehydratase
   (R)-3-hydroxytetradecanoyl-[acp] => trans-tetradec-2-enoyl-[acp]  (mitochondrion)

78. 3-hydroxyacyl-thioester dehydratase
   (R)-3-hydroxypalmitoyl-[acp] => trans-hexadec-2-enoyl-[acp]  (mitochondrion)

79. 3-hydroxyacyl-thioester dehydratase
   3-hydroxyoctadecanoyl-[acp] => trans-octadec-2-enoyl-[acp]  (mitochondrion)

80. Carnitine acetyltransferase, EC 2.3.1.-
   acetyl-CoA + carnitinium => CoA + O-acetylcarnitine  (cytoplasm)